Cardiolipin Biosynthesis CL(18:1(9Z)/20:4(5Z,8Z,11Z,14Z)/18:0/20:5(5Z,8Z,11Z,14Z,17Z)) (SMP0654446)

Organism: Rattus norvegicus
Category: Metabolite Pathway / Metabolic
Propagated by homology from S

Summary
Cardiolipin (CL) is an important component of the inner mitochondrial membrane where it constitutes about 20% of the total lipid composition. It is essential for the optimal function of numerous enzymes that are involved in mitochondrial energy metabolism (Wikipedia). Cardiolipin biosynthesis occurs mainly in the mitochondria, but there also exists an alternative synthesis route for CDP-diacylglycerol that takes place in the endoplasmic reticulum. This second route may supplement this pathway. All membrane-localized enzymes are coloured dark green in the image. First, dihydroxyacetone phosphate (or glycerone phosphate) from glycolysis is used by the cytosolic enzyme glycerol-3-phosphate dehydrogenase [NAD(+)] to synthesize sn-glycerol 3-phosphate. Second, the mitochondrial outer membrane enzyme glycerol-3-phosphate acyltransferase esterifies an acyl-group to the sn-1 position of sn-glycerol 3-phosphate to form 1-acyl-sn-glycerol 3-phosphate (lysophosphatidic acid or LPA). Third, the enzyme 1-acyl-sn-glycerol-3-phosphate acyltransferase converts LPA into phosphatidic acid (PA or 1,2-diacyl-sn-glycerol 3-phosphate) by esterifying an acyl-group to the sn-2 position of the glycerol backbone. PA is then transferred to the inner mitochondrial membrane to continue cardiolipin synthesis. Fourth, magnesium-dependent phosphatidate cytidylyltransferase catalyzes the conversion of PA into CDP-diacylglycerol. Fifth, CDP-diacylglycerol--glycerol-3-phosphate 3-phosphatidyltransferase synthesizes phosphatidylglycerophosphate (PGP). Sixth, phosphatidylglycerophosphatase and protein-tyrosine phosphatase dephosphorylates PGP to form phosphatidylglycerol (PG). Last, cardiolipin synthase catalyzes the synthesis of cardiolipin by transferring a phosphatidyl group from a second CDP-diacylglycerol to PG. It requires a divalent metal cation cofactor.

References
PMID 15057822, PMID 22673903, PMID 15489334, PMID 15632090